Reactions with no subsystem in Staphylococcus saprophyticus subsp. saprophyticus (strain ATCC 15305 / DSM 20229)
Subsystem of Path2Models BMID000000141366, a genome-scale metabolic model of Staphylococcus saprophyticus subsp. saprophyticus (strain ATCC 15305 / DSM 20229). It holds 25 reactions and 41 genes.

- AH2 + fumarate(2-) ⇌ succinate(2-) + an oxidized electron acceptor in the intracellular. succinate:acceptor oxidoreductase (EC 1.3.99.1), encoded by sdhB or sdhA or SSP_RS08305.
- H(+) + succinate(2-) + cystathionine ⇌ L-cysteine zwitterion + O-succinyl-L-homoserinate(1-) in the intracellular. R02508 (EC 2.5.1.48), encoded by SSP_RS01235 or SSP_RS12115.
- H(+) + thioredoxin + trioxidosulfanidosulfate(1-) + O-acetyl-L-serine zwitterion ⇌ thioredoxin disulfide + acetate + L-cysteine zwitterion + HSO(3)(-) in the intracellular. O3-acetyl-L-serine:thiosulfate 2-amino-2-carboxyethyltransferase (reducing, L-cysteine-forming) (EC 2.5.1.47, 2.5.1.49, 4.2.99.8), encoded by SSP_RS01230 or cysK or SSP_RS01225.
- citrate ⇌ acetate + oxaloacetate in the intracellular. citrate oxaloacetate-lyase (forming acetate from the pro-S carboxymethyl group of citrate) (EC 4.1.3.6), encoded by SSP_RS05485.
- 2 H2O + formaldehyde ⇌ methanol + hydrogen peroxide in the intracellular. methanol:hydrogen-peroxide oxidoreductase (EC 1.11.1.21, 1.11.1.6, 1.11.1.7), encoded by SSP_RS07270.
- H2O + cystathionine ⇌ homocysteine zwitterion + NH4(+) + pyruvate in the intracellular. Cystathionine L-homocysteine-lyase (deaminating) (EC 4.4.1.8), encoded by metC.
- pyruvate + 2-Hydroxyethyl-ThPP ⇌ H(+) + 2-acetyllactate + Thiamine diphosphate in the intracellular. 2-Acetolactate pyruvate-lyase (carboxylating) (EC 2.2.1.6), encoded by alsS or ilvN or ilvB.
- CoA + pyruvate + NAD(+) ⇌ NADH(2-) + CO(2) + acetyl-CoA(4-) in the intracellular. pyruvate:NAD+ 2-oxidoreductase (CoA-acetylating) (EC 1.2.1.-, 1.2.1.51, 1.2.4.1, 1.8.1.4, 2.3.1.12), encoded by lpdA or lpdA or SSP_RS08525 or SSP_RS08530 or pdhA.
- acetyl-CoA(4-) + Carboxybiotin-carboxyl-carrier protein ⇌ malonyl-CoA(5-) + Holo-[carboxylase] in the intracellular. Acetyl-CoA:carbon-dioxide ligase (ADP-forming) (EC 6.4.1.2), encoded by accD or SSP_RS05465 or SSP_RS05880 or SSP_RS05885 or accB or accC.
- ATP + bicarbonate + Holo-[carboxylase] ⇌ Carboxybiotin-carboxyl-carrier protein + ADP + phosphate in the intracellular. biotin-carboxyl-carrier-protein:carbon-dioxide ligase (ADP-forming) (EC 6.3.4.14), encoded by SSP_RS05885 or accC or accD or SSP_RS05465 or SSP_RS05880 or accB.
- H(+) + 3-methyl-2-oxobutanoate + Enzyme N6-(lipoyl)lysine ⇌ CO(2) + [Dihydrolipoyllysine-residue (2-methylpropanoyl)transferase] S-(2-methylpropanoyl)dihydrolipoyllysine in the intracellular. 3-methyl-2-oxobutanoate:[dihydrolipoyllysine-residue (2-methylpropanoyl)transferase] lipoyllysine 2-oxidoreductase (decarboxylating, acceptor-2-methylpropanoylating) (EC 1.2.4.4), encoded by SSP_RS06305 or SSP_RS06310.
- H(+) + (S)-3-methyl-2-oxovalerate + Enzyme N6-(lipoyl)lysine ⇌ CO(2) + [Dihydrolipoyllysine-residue (2-methylpropanoyl)transferase] S-(2-methylbutanoyl)dihydrolipoyllysine in the intracellular. (S)-3-Methyl-2-oxopentanoate:[dihydrolipoyllysine-residue (2-methylpropanoyl)transferase] lipoyllysine 2-oxidoreductase (decarboxylating, acceptor-2-methylpropanoylating) (EC 1.2.4.4), encoded by SSP_RS06305 or SSP_RS06310.
- H(+) + 4-methyl-2-oxopentanoate + Enzyme N6-(lipoyl)lysine ⇌ CO(2) + [Dihydrolipoyllysine-residue (2-methylpropanoyl)transferase] S-(3-methylbutanoyl)dihydrolipoyllysine in the intracellular. 4-methyl-2-oxopentanoate:[dihydrolipoyllysine-residue (2-methylpropanoyl)transferase] lipoyllysine 2-oxidoreductase (decarboxylating, acceptor-2-methylpropanoylating) (EC 1.2.4.4), encoded by SSP_RS06305 or SSP_RS06310.
- CoA + 2-oxoglutarate + NAD(+) ⇌ NADH(2-) + CO(2) + succinyl-CoA(5-) in the intracellular. 2-Oxoglutarate dehydrogenase complex (EC 1.2.1.52, 1.2.4.2, 1.8.1.4, 2.3.1.61), encoded by lpdA or SSP_RS06740 or sucB or SSP_RS07475 or SSP_RS07480 or lpdA.
- 2 H(+) + 2-oxoglutarate + Enzyme N6-(lipoyl)lysine ⇌ CO(2) + [Dihydrolipoyllysine-residue succinyltransferase] S-succinyldihydrolipoyllysine in the intracellular. 2-oxoglutarate:[dihydrolipoyllysine-residue succinyltransferase]-lipoyllysine 2-oxidoreductase (decarboxylating, acceptor-succinylating) (EC 1.2.4.2), encoded by lpdA or SSP_RS06740 or sucB or SSP_RS07475 or SSP_RS07480 or lpdA.
- H(+) + formate ⇌ CO(2) + H2 in the intracellular. R09094, encoded by fdhF or SSP_RS12020.
- NAD(+) + (2R,3S)-3-isopropylmalate(2-) ⇌ NADH(2-) + CO(2) + 4-methyl-2-oxopentanoate in the intracellular. RXN-13158.c (EC 1.1.1.85), encoded by leuB.
- H2O + prop-2-ynal + NAD(+) ⇌ 2 H(+) + NADH(2-) + propynoate in the intracellular. 2-Propyn-1-al:NAD+ oxidoreductase (EC 1.2.1.3), encoded by SSP_RS03765 or SSP_RS04320.
- 3 H(+) + 2 NADH(2-) + L-histidine zwitterion ⇌ L-histidinol(1+) + H2O + 2 NAD(+) in the intracellular. L-Histidinol:NAD+ oxidoreductase (EC 1.1.1.23), encoded by hisD.
- isocitrate(3-) ⇌ citrate in the intracellular. citrate hydroxymutase (EC 4.2.1.3), encoded by acnA.
- H(+) + 2 Farnesyl diphosphate + NADPH ⇌ 2 diphosphate(3-) + squalene + NADP(+) in the intracellular. squalene synthase (EC 2.5.1.21), encoded by SSP_RS05645.
- (2S)-2-isopropylmalate(2-) ⇌ (2R,3S)-3-isopropylmalate(2-) in the intracellular. 3-isopropylmalate dehydratase (EC 4.2.1.33), encoded by leuC or leuD.
- glycine + L-tyrosine zwitterion + L-aspartate(1-) + L-lysinium(1+) + L-threonine zwitterion + L-isoleucine zwitterion + L-leucine zwitterion + L-valine zwitterion + L-argininium(1+) + L-asparagine zwitterion + glutamate(1-) + L-glutamine zwitterion + L-proline + L-histidine zwitterion + L-alanine zwitterion + L-serine + L-cysteine zwitterion + L-methionine zwitterion + L-phenylalanine + L-tryptophan zwitterion + AMP + GMP(3-) + CMP + UMP(2-) + dAMP + dGMP(2-) + dCMP(2-) + dTMP + glycogen + ATP → ADP + phosphate + biomass in the biomass. BIOMASS_REACTION, no gene assigned.
- 2-iminoacetate + C15815 + L-tyrosine zwitterion ⇌ 4-methyl-5-(2-phosphonatooxyethyl)thiazole(2-) in the intracellular. R07465, encoded by SSP_RS12430.
- 4-methyl-5-(2-phosphonatooxyethyl)thiazole(2-) ⇌ C15815 + 1-deoxy-D-xylulose 5-phosphate(2-) + L-tyrosine zwitterion in the intracellular. R07464, encoded by SSP_RS12430.